A KEGG organism pathway
Organism: Bacillus amyloliquefaciens DSM 7 (Prokaryotes > Bacteria > Bacilli > Bacillus)
The steps and any description are KEGG's general ones. This genome's genes are matched to them by orthology.

Reaction sequence 1 (genes listed for only part of it):
(1) Pimeloyl-[acyl-carrier protein] => 8-Amino-7-oxononanoate. Pimeloyl-[acyl-carrier protein] + L-Alanine <=> 8-Amino-7-oxononanoate + Acyl-carrier protein + CO2 (R10124, EC 2.3.1.47). Catalysed by 8-amino-7-oxononanoate synthase: bioF (BAMF_1922).
(2) New starting compound: Pimeloyl-CoA => 8-Amino-7-oxononanoate. Pimeloyl-CoA + L-Alanine <=> 8-Amino-7-oxononanoate + CoA + CO2 (R03210, EC 2.3.1.47). Catalysed by 8-amino-7-oxononanoate synthase: bioF.
(3) 8-Amino-7-oxononanoate => 7,8-Diaminononanoate. Reaction R03231. No gene is listed for this step.
  Alternative to step 3: 8-Amino-7-oxononanoate => 7,8-Diaminononanoate. L-Lysine + 8-Amino-7-oxononanoate <=> L-2-Aminoadipate 6-semialdehyde + 7,8-Diaminononanoate (R10699, EC 2.6.1.105). Catalysed by lysine---8-amino-7-oxononanoate aminotransferase: bioK (BAMF_1923).
(4) 7,8-Diaminononanoate => Dethiobiotin. ATP + 7,8-Diaminononanoate + CO2 <=> ADP + Orthophosphate + Dethiobiotin (R03182, EC 6.3.3.3). Catalysed by dethiobiotin synthetase: bioD (BAMF_1921).
(5) Dethiobiotin => Biotin. Dethiobiotin + Sulfur donor + 2 S-Adenosyl-L-methionine + 2 e- + 2 H+ <=> Biotin + 2 L-Methionine + 2 5'-Deoxyadenosine (R01078, EC 2.8.1.6). Catalysed by biotin synthase: bioB (BAMF_1920).

Reaction sequence 2 (genes listed for only part of it):
(1) Malonyl-[acyl-carrier protein] => Malonyl-[acp] methyl ester. Reaction R09543. No gene is listed for this step.
(2) Malonyl-[acp] methyl ester => 3-Ketoglutaryl-[acp] methyl ester. Malonyl-[acp] methyl ester + Malonyl-[acyl-carrier protein] <=> 3-Ketoglutaryl-[acp] methyl ester + CO2 + Acyl-carrier protein (R10115, EC 2.3.1.179). Catalysed by 3-oxoacyl-[acyl-carrier-protein] synthase II: RBAM_006010 (BAMF_0500), fabF (BAMF_1207).
(3) 3-Ketoglutaryl-[acp] methyl ester => 3-Hydroxyglutaryl-[acp] methyl ester. 3-Ketoglutaryl-[acp] methyl ester + NADPH + H+ <=> 3-Hydroxyglutaryl-[acp] methyl ester + NADP+ (R10116, EC 1.1.1.100). Catalysed by 3-oxoacyl-[acyl-carrier protein] reductase: fabG1 (BAMF_1663), ymfI (BAMF_1760), fabG3 (BAMF_2475), ytkK (BAMF_2734).
(4) 3-Hydroxyglutaryl-[acp] methyl ester => Enoylglutaryl-[acp] methyl ester. 3-Hydroxyglutaryl-[acp] methyl ester <=> Enoylglutaryl-[acp] methyl ester + H2O (R10117, EC 4.2.1.59). Catalysed by 3-hydroxyacyl-[acyl-carrier-protein] dehydratase: fabZ (BAMF_3480).
(5) Enoylglutaryl-[acp] methyl ester => Glutaryl-[acp] methyl ester. Enoylglutaryl-[acp] methyl ester + NADPH + H+ <=> Glutaryl-[acp] methyl ester + NADP+ (R10118, EC 1.3.1.10). Catalysed by enoyl-[acyl-carrier protein] reductase I: fabI (BAMF_1246).
(6) Glutaryl-[acp] methyl ester => 3-Ketopimeloyl-[acp] methyl ester. Glutaryl-[acp] methyl ester + Malonyl-[acyl-carrier protein] <=> 3-Ketopimeloyl-[acp] methyl ester + CO2 + Acyl-carrier protein (R10119, EC 2.3.1.179). Catalysed by 3-oxoacyl-[acyl-carrier-protein] synthase II: RBAM_006010, fabF.
(7) 3-Ketopimeloyl-[acp] methyl ester => 3-Hydroxypimeloyl-[acp] methyl ester. 3-Ketopimeloyl-[acp] methyl ester + NADPH + H+ <=> 3-Hydroxypimeloyl-[acp] methyl ester + NADP+ (R10120, EC 1.1.1.100). Catalysed by 3-oxoacyl-[acyl-carrier protein] reductase: fabG1, ymfI, fabG3, ytkK.
(8) 3-Hydroxypimeloyl-[acp] methyl ester => Enoylpimeloyl-[acp] methyl ester. 3-Hydroxypimeloyl-[acp] methyl ester <=> Enoylpimeloyl-[acp] methyl ester + H2O (R10121, EC 4.2.1.59). Catalysed by 3-hydroxyacyl-[acyl-carrier-protein] dehydratase: fabZ.
(9) Enoylpimeloyl-[acp] methyl ester => Pimeloyl-[acyl-carrier protein] methyl ester. Enoylpimeloyl-[acp] methyl ester + NADPH + H+ <=> Pimeloyl-[acyl-carrier protein] methyl ester + NADP+ (R10122, EC 1.3.1.10). Catalysed by enoyl-[acyl-carrier protein] reductase I: fabI.
(10) Pimeloyl-[acyl-carrier protein] methyl ester => Pimeloyl-[acyl-carrier protein]. Reaction R09725. No gene is listed for this step.

Further reactions:
  Pimelate => Pimeloyl-CoA. ATP + Pimelate + CoA <=> AMP + Diphosphate + Pimeloyl-CoA (R03209, EC 6.2.1.14). Catalysed by 6-carboxyhexanoate--CoA ligase: bioW (BAMF_1924).
  Long-chain acyl-[acyl-carrier protein] => Pimeloyl-[acyl-carrier protein]. Long-chain acyl-[acyl-carrier protein] + 2 Reduced flavodoxin + 3 Oxygen <=> Pimeloyl-[acyl-carrier protein] + n-Alkanal + 2 Oxidized flavodoxin + 3 H2O (R10123, EC 1.14.14.46). Catalysed by pimeloyl-[acyl-carrier protein] synthase: bioI (BAMF_1919).
  8-Amino-7-(carboxyamino)nonanoate => Dethiobiotin. 8-Amino-7-(carboxyamino)nonanoate + ATP <=> Dethiobiotin + ADP + Orthophosphate (R12934, EC 6.3.3.3). Catalysed by dethiobiotin synthetase: bioD.
  Biotin => Biotinyl-5'-AMP. ATP + Biotin <=> Diphosphate + Biotinyl-5'-AMP (R01074, EC 6.3.4.15). Catalysed by BirA family transcriptional regulator, biotin operon repressor / biotin---[acetyl-CoA-carboxylase] ligase: birA (BAMF_2144).
  Biotinyl-5'-AMP => Holo-[carboxylase]. Biotinyl-5'-AMP + Apo-[carboxylase] <=> AMP + Holo-[carboxylase] (R05145, EC 6.3.4.15). Catalysed by BirA family transcriptional regulator, biotin operon repressor / biotin---[acetyl-CoA-carboxylase] ligase: birA.

Name of this pathway: Biotin metabolism - Bacillus amyloliquefaciens DSM 7
KEGG pathway bao00780
Class: Metabolism > Metabolism of cofactors and vitamins

Modules complete in this genome:
  Biotin biosynthesis, pimeloyl-ACP/CoA => biotin (M00123)
  Biotin biosynthesis, BioI pathway, long-chain-acyl-ACP => pimeloyl-ACP => biotin (M00573)
  Biotin biosynthesis, BioW pathway, pimelate => pimeloyl-CoA => biotin (M00577)
